EMBL GEMs Atlantibacter hermannii NBRC 105704: Glycerolipid metabolism
Organism: Atlantibacter hermannii NBRC 105704
3 reactions and 6 genes.
The model file names no subsystems; reactions are grouped by the subsystem or pathway that their identifiers have in BiGG, VMH, KEGG or MetaCyc, so a group may be only a fragment of its pathway.

1. Alcohol dehydrogenase  glycerol  NADP (ALCD19y), EC 1.1.1.72
   D-Glyceraldehyde + H+ + NADPH → Glycerol + NADP+  (cytosol)
   Genes: I6G45_RS03305 [WP_002434541_1] or I6G45_RS04790 [WP_002436207_1] or I6G45_RS15210 [WP_002437032_1]

2. Dihydroxyacetone kinase (DHAK), EC 2.7.1.29
   ATP + Dihydroxyacetone → ADP + Dihydroxyacetone phosphate + H+  (cytosol)
   Genes: I6G45_RS17870 [WP_002437430_1] or I6G45_RS13510 [WP_002463345_1]

3. D-Glyceraldehyde dehydrogenase (GLYALDDr), EC 1.2.1.3
   D-Glyceraldehyde + H2O + NAD+ → (R)-Glycerate + 2 H+ + NADH  (cytosol)
   Genes: I6G45_RS04160 [WP_002438132_1]

Genes: I6G45_RS03305, I6G45_RS04790, I6G45_RS15210, I6G45_RS17870, I6G45_RS13510, I6G45_RS04160